Microbial metabolism in diverse environments - Arachidicoccus soli
KEGG pathway ark01120
Organism: Arachidicoccus soli (Prokaryotes > Bacteria > Bacteroidota > Arachidicoccus)
Projected from a reference pathway through KEGG orthologs, so not all of it need apply to this organism.
Class: Pathway map

[Pentose phosphate pathway (Pentose phosphate cycle) (module M00004, complete in this genome)]
Step 1: beta-D-Glucose 6-phosphate <=> D-Glucono-1,5-lactone 6-phosphate. beta-D-Glucose 6-phosphate + NADP+ <=> D-Glucono-1,5-lactone 6-phosphate + NADPH + H+ (R02736, EC 1.1.1.363, 1.1.1.49). Catalysed by glucose-6-phosphate 1-dehydrogenase: zwf (D6B99_02815). Alternatively: beta-D-Glucose 6-phosphate + NAD+ <=> D-Glucono-1,5-lactone 6-phosphate + NADH + H+ (R10907, EC 1.1.1.363). Catalysed by glucose-6-phosphate 1-dehydrogenase: zwf.
Step 2: D-Glucono-1,5-lactone 6-phosphate <=> 6-Phospho-D-gluconate. D-Glucono-1,5-lactone 6-phosphate + H2O <=> 6-Phospho-D-gluconate (R02035, EC 3.1.1.31). Catalysed by 6-phosphogluconolactonase: pgl (D6B99_02820); 6-phosphogluconolactonase: D6B99_14400.
Step 3: 6-Phospho-D-gluconate <=> D-Ribulose 5-phosphate. 6-Phospho-D-gluconate + NADP+ <=> D-Ribulose 5-phosphate + CO2 + NADPH + H+ (R01528, EC 1.1.1.44). Catalysed by 6-phosphogluconate dehydrogenase: gndA (D6B99_02810). Alternatively: 6-Phospho-D-gluconate + NAD+ <=> D-Ribulose 5-phosphate + CO2 + NADH + H+ (R10221, EC 1.1.1.343). Catalysed by 6-phosphogluconate dehydrogenase: gndA.
Step 4: D-Ribulose 5-phosphate <=> D-Xylulose 5-phosphate (R01529, EC 5.1.3.1). Catalysed by ribulose-phosphate 3-epimerase: D6B99_03135.
Step 5: From the product of step 3: D-Ribulose 5-phosphate <=> D-Ribose 5-phosphate. D-Ribose 5-phosphate <=> D-Ribulose 5-phosphate (R01056, EC 5.3.1.6). Catalysed by ribose 5-phosphate isomerase A: rpiA (D6B99_16565).
Step 6: D-Ribose 5-phosphate + D-Xylulose 5-phosphate <=> Sedoheptulose 7-phosphate + D-Glyceraldehyde 3-phosphate. Sedoheptulose 7-phosphate + D-Glyceraldehyde 3-phosphate <=> D-Ribose 5-phosphate + D-Xylulose 5-phosphate (R01641, EC 2.2.1.1). Catalysed by transketolase: D6B99_00440, D6B99_04210, D6B99_11450, D6B99_11455.
Step 7: Sedoheptulose 7-phosphate + D-Glyceraldehyde 3-phosphate <=> D-Erythrose 4-phosphate + D-Fructose 6-phosphate (R08575, EC 2.2.1.2). Catalysed by transaldolase: fsa (D6B99_04975).
Step 8: D-Erythrose 4-phosphate + D-Xylulose 5-phosphate <=> D-Fructose 6-phosphate + D-Glyceraldehyde 3-phosphate. D-Fructose 6-phosphate + D-Glyceraldehyde 3-phosphate <=> D-Erythrose 4-phosphate + D-Xylulose 5-phosphate (R01067, EC 2.2.1.1). Catalysed by transketolase: D6B99_00440, D6B99_04210, D6B99_11450, D6B99_11455.
Step 9: D-Fructose 6-phosphate <=> alpha-D-Glucose 6-phosphate. alpha-D-Glucose 6-phosphate <=> D-Fructose 6-phosphate (R13199, EC 5.3.1.9). Catalysed by glucose-6-phosphate isomerase: D6B99_09720.
Step 10: alpha-D-Glucose 6-phosphate <=> beta-D-Glucose 6-phosphate (R02739, EC 5.3.1.9). Catalysed by glucose-6-phosphate isomerase: D6B99_09720.

[Galacturonate degradation, bacteria, galacturonate => pyruvate + glyceraldehyde-3P (module M00631, complete in this genome)]
Step 1: D-Galacturonate <=> D-Tagaturonate (R01983, EC 5.3.1.12). Catalysed by glucuronate isomerase: D6B99_03085.
Step 2: D-Tagaturonate <=> D-Altronate. D-Altronate + NAD+ <=> D-Tagaturonate + NADH + H+ (R02555, EC 1.1.1.58). Catalysed by tagaturonate reductase: D6B99_09875.
Step 3: D-Altronate <=> 2-Dehydro-3-deoxy-D-gluconate. D-Altronate <=> 2-Dehydro-3-deoxy-D-gluconate + H2O (R01540, EC 4.2.1.7). Catalysed by altronate hydrolase: D6B99_09870, D6B99_13010.
Step 4: 2-Dehydro-3-deoxy-D-gluconate <=> 2-Dehydro-3-deoxy-6-phospho-D-gluconate. ATP + 2-Dehydro-3-deoxy-D-gluconate <=> ADP + 2-Dehydro-3-deoxy-6-phospho-D-gluconate (R01541, EC 2.7.1.45). Catalysed by 2-dehydro-3-deoxygluconokinase: D6B99_03090.
Step 5: 2-Dehydro-3-deoxy-6-phospho-D-gluconate <=> Pyruvate + D-Glyceraldehyde 3-phosphate. 2-Dehydro-3-deoxy-6-phospho-D-gluconate <=> D-Glyceraldehyde 3-phosphate + Pyruvate (R05605, EC 4.1.2.14). Catalysed by 2-dehydro-3-deoxyphosphogluconate aldolase / (4S)-4-hydroxy-2-oxoglutarate aldolase: D6B99_03100.

[Methylcitrate cycle (module M00982, complete in this genome)]
Step 1: Oxaloacetate + Propanoyl-CoA <=> 2-Methylcitrate. 2-Methylcitrate + CoA <=> Propanoyl-CoA + Oxaloacetate + H2O (R00931, EC 2.3.3.5). Catalysed by 2-methylcitrate synthase: D6B99_01720.
Step 2: 2-Methylcitrate <=> 2-Methyl-trans-aconitate. Reaction R11263. No gene is listed for this step.
Step 3: 2-Methyl-trans-aconitate <=> (Z)-But-2-ene-1,2,3-tricarboxylate. Reaction R11264. No gene is listed for this step.
Alternative to steps 2-3: 2-Methylcitrate <=> (Z)-But-2-ene-1,2,3-tricarboxylate. 2-Methylcitrate <=> (Z)-But-2-ene-1,2,3-tricarboxylate + H2O (R04424, EC 4.2.1.79). Catalysed by 2-methylcitrate dehydratase: D6B99_01725.
Step 4: (Z)-But-2-ene-1,2,3-tricarboxylate <=> (2S,3R)-3-Hydroxybutane-1,2,3-tricarboxylate. (2S,3R)-3-Hydroxybutane-1,2,3-tricarboxylate <=> (Z)-But-2-ene-1,2,3-tricarboxylate + H2O (R04425, EC 4.2.1.99). Catalysed by aconitate hydratase A / 2-methylisocitrate dehydratase: D6B99_06130.
Step 5: (2S,3R)-3-Hydroxybutane-1,2,3-tricarboxylate <=> Succinate. (2S,3R)-3-Hydroxybutane-1,2,3-tricarboxylate <=> Pyruvate + Succinate (R00409, EC 4.1.3.30). Catalysed by methylisocitrate lyase: D6B99_01715.
Step 6: Succinate <=> Fumarate. Quinone + Succinate <=> Hydroquinone + Fumarate (R02164, EC 1.3.5.1). Catalysed by succinate dehydrogenase flavoprotein subunit: D6B99_02830; succinate dehydrogenase iron-sulfur subunit: D6B99_02835; succinate dehydrogenase cytochrome b subunit: D6B99_02825.
Step 7: Fumarate <=> (S)-Malate. (S)-Malate <=> Fumarate + H2O (R01082, EC 4.2.1.2). Catalysed by fumarate hydratase, class II: fumC (D6B99_03805).
Step 8: (S)-Malate <=> Oxaloacetate. (S)-Malate + Quinone <=> Oxaloacetate + Hydroquinone (R00361, EC 1.1.5.4). Catalysed by malate dehydrogenase (quinone): mqo (D6B99_16605).

[Reductive pentose phosphate cycle (Calvin cycle) (module M00165, partly present)]
Step 1: CO2 + D-Ribulose 1,5-bisphosphate <=> 3-Phospho-D-glycerate. Reaction R00024. No gene is listed for this step.
Step 2: 3-Phospho-D-glycerate <=> 3-Phospho-D-glyceroyl phosphate. ATP + 3-Phospho-D-glycerate <=> ADP + 3-Phospho-D-glyceroyl phosphate (R01512, EC 2.7.2.3). Catalysed by phosphoglycerate kinase: D6B99_00455.
Step 3: 3-Phospho-D-glyceroyl phosphate <=> D-Glyceraldehyde 3-phosphate. D-Glyceraldehyde 3-phosphate + Orthophosphate + NAD+ <=> 3-Phospho-D-glyceroyl phosphate + NADH + H+ (R01061, EC 1.2.1.12). Catalysed by glyceraldehyde 3-phosphate dehydrogenase (phosphorylating): gap (D6B99_09345), gap (D6B99_16965).
Step 4: D-Glyceraldehyde 3-phosphate <=> Glycerone phosphate (R01015, EC 5.3.1.1). Catalysed by triosephosphate isomerase (TIM): D6B99_01980.
Step 5: D-Glyceraldehyde 3-phosphate + Glycerone phosphate <=> D-Fructose 1,6-bisphosphate. D-Fructose 1,6-bisphosphate <=> Glycerone phosphate + D-Glyceraldehyde 3-phosphate (R01068, EC 4.1.2.13). Catalysed by fructose-bisphosphate aldolase, class II: fbaA (D6B99_09755); fructose-bisphosphate aldolase, class I: D6B99_04825.
Step 6: D-Fructose 1,6-bisphosphate <=> D-Fructose 6-phosphate. D-Fructose 1,6-bisphosphate + H2O <=> D-Fructose 6-phosphate + Orthophosphate (R00762, EC 3.1.3.11). Catalysed by fructose-1,6-bisphosphatase I: D6B99_16585.
Step 7: D-Fructose 6-phosphate + D-Glyceraldehyde 3-phosphate <=> D-Erythrose 4-phosphate + D-Xylulose 5-phosphate. Reaction R01067 (D6B99_00440, D6B99_04210, D6B99_11450, D6B99_11455), as in step 8 of module M00004.
Step 8: D-Erythrose 4-phosphate + Glycerone phosphate <=> Sedoheptulose 1,7-bisphosphate. Sedoheptulose 1,7-bisphosphate <=> Glycerone phosphate + D-Erythrose 4-phosphate (R01829, EC 4.1.2.13). Catalysed by fructose-bisphosphate aldolase, class II: fbaA; fructose-bisphosphate aldolase, class I: D6B99_04825.
Step 9: From the product of step 7: D-Erythrose 4-phosphate + D-Fructose 6-phosphate <=> Sedoheptulose 7-phosphate + D-Glyceraldehyde 3-phosphate. Reaction R08575 (fsa), as in step 7 of module M00004.
Step 10: From the product of step 8: Sedoheptulose 1,7-bisphosphate <=> Sedoheptulose 7-phosphate. Reaction R01845. No gene is listed for this step.
Step 11: Sedoheptulose 7-phosphate + D-Glyceraldehyde 3-phosphate <=> D-Ribose 5-phosphate + D-Xylulose 5-phosphate. Reaction R01641 (D6B99_00440, D6B99_04210, D6B99_11450, D6B99_11455), as in step 6 of module M00004.
Step 12: D-Ribose 5-phosphate <=> D-Ribulose 5-phosphate. Reaction R01056 (rpiA), as in step 5 of module M00004.
Step 13: From the product of step 11: D-Xylulose 5-phosphate <=> D-Ribulose 5-phosphate. Reaction R01529 (D6B99_03135), as in step 4 of module M00004.
Step 14: D-Ribulose 5-phosphate <=> D-Ribulose 1,5-bisphosphate. Reaction R01523. No gene is listed for this step.

[Reductive citrate cycle (Arnon-Buchanan cycle) (module M00173, partly present)]
Step 1: Acetyl-CoA <=> Pyruvate. Reaction R01196 or R10866. No gene is listed for this step.
Step 2: Pyruvate <=> Phosphoenolpyruvate. ATP + Pyruvate + H2O <=> AMP + Phosphoenolpyruvate + Orthophosphate (R00199, EC 2.7.9.2). Catalysed by pyruvate, water dikinase: D6B99_07465.
Step 3: Phosphoenolpyruvate <=> Oxaloacetate. Orthophosphate + Oxaloacetate <=> H2O + Phosphoenolpyruvate + CO2 (R00345, EC 4.1.1.31). Catalysed by phosphoenolpyruvate carboxylase: D6B99_05320.
Step 4: Oxaloacetate <=> (S)-Malate. Reaction R00342. No gene is listed for this step.
Step 5: (S)-Malate <=> Fumarate. Reaction R01082 (fumC), as in step 7 of module M00982.
Step 6: Fumarate <=> Succinate. Reaction R02164 (D6B99_02830, D6B99_02835, D6B99_02825), as in step 6 of module M00982.
Step 7: Succinate <=> Succinyl-CoA. ATP + Succinate + CoA <=> ADP + Orthophosphate + Succinyl-CoA (R00405, EC 6.2.1.5). Catalysed by succinyl-CoA synthetase alpha subunit: sucD (D6B99_05735); succinyl-CoA synthetase beta subunit: D6B99_13150.
Step 8: Succinyl-CoA <=> 2-Oxoglutarate. Reaction R01197. No gene is listed for this step.
Step 9: 2-Oxoglutarate <=> Isocitrate. Isocitrate + NADP+ <=> 2-Oxoglutarate + CO2 + NADPH + H+ (R00267, EC 1.1.1.42). Catalysed by isocitrate dehydrogenase: D6B99_10145, D6B99_13095.
Step 10: Isocitrate <=> cis-Aconitate. Isocitrate <=> cis-Aconitate + H2O (R01900, EC 4.2.1.3). Catalysed by aconitate hydratase: D6B99_06130.
Step 11: cis-Aconitate <=> Citrate. Citrate <=> cis-Aconitate + H2O (R01325, EC 4.2.1.3). Catalysed by aconitate hydratase: D6B99_06130.
Step 12: Citrate <=> (3S)-Citryl-CoA. Reaction R01322. No gene is listed for this step.
Step 13: (3S)-Citryl-CoA <=> Oxaloacetate + Acetyl-CoA. Reaction R00354. No gene is listed for this step.

[Assimilatory sulfate reduction, sulfate => H2S (module M00176, partly present)]
Step 1: Sulfate <=> Adenylyl sulfate. ATP + Sulfate <=> Diphosphate + Adenylyl sulfate (R00529, EC 2.7.7.4). Catalysed by sulfate adenylyltransferase subunit 1: D6B99_13770; sulfate adenylyltransferase subunit 2: cysD (D6B99_13775).
Step 2: Adenylyl sulfate <=> 3'-Phosphoadenylyl sulfate. Reaction R00509. No gene is listed for this step.
Step 3: 3'-Phosphoadenylyl sulfate <=> Sulfite. Thioredoxin + 3'-Phosphoadenylyl sulfate <=> Thioredoxin disulfide + Sulfite + Adenosine 3',5'-bisphosphate (R02021, EC 1.8.4.8). Catalysed by phosphoadenosine phosphosulfate reductase: D6B99_13780.
Step 4: Sulfite <=> Hydrogen sulfide. Hydrogen sulfide + 3 NADP+ + 3 H2O <=> Sulfite + 3 NADPH + 3 H+ (R00858, EC 1.8.1.2). Catalysed by sulfite reductase (NADPH) flavoprotein alpha-component: D6B99_13760; sulfite reductase (NADPH) hemoprotein beta-component: D6B99_13755.

[Assimilatory nitrate reduction, nitrate => ammonia (module M00531, partly present)]
Step 1: Nitrate <=> Nitrite. Nitrite + H2O + 2 Oxidized ferredoxin <=> Nitrate + 2 Reduced ferredoxin (R00791, EC 1.7.7.2). Catalysed by ferredoxin-nitrate reductase: D6B99_08730.
Step 2: Nitrite <=> Ammonia. Ammonia + 3 NAD+ + 2 H2O <=> Nitrite + 3 NADH + 3 H+ (R00787, EC 1.7.1.15). Catalysed by nitrite reductase (NADH) large subunit: D6B99_08705; nitrite reductase (NADH) small subunit: nirD (D6B99_08710).

[Sulfur oxidation, tetrathionate intermediate (S4I) pathway, thiosulfate => sulfur + sulfate + thiosulfate (module M00984, partly present)]
Step 1: Thiosulfate <=> Tetrathionate. 2 Thiosulfate + Decylubiquinone <=> Tetrathionate + Decylubiquinol (R07177, EC 1.8.5.2). Catalysed by thiosulfate dehydrogenase (quinone) large subunit: D6B99_15080. Alternatively: 2 Thiosulfate + 2 Ferricytochrome c <=> Tetrathionate + 2 Ferrocytochrome c (R00029, EC 1.8.2.2). Catalysed by thiosulfate dehydrogenase: D6B99_10055.
Step 2: Tetrathionate <=> Sulfur + Thiosulfate + Sulfate. Reaction R13400. No gene is listed for this step.

[Further reactions]
Acetyl-CoA <=> Malonyl-CoA. ATP + Acetyl-CoA + HCO3- <=> ADP + Orthophosphate + Malonyl-CoA (R00742, EC 6.4.1.2). Catalysed by acetyl-CoA carboxylase, biotin carboxylase subunit: accC (D6B99_02030); acetyl-CoA carboxylase carboxyl transferase subunit alpha: D6B99_05105; acetyl-CoA carboxylase carboxyl transferase subunit beta: D6B99_04250; acetyl-CoA carboxylase biotin carboxyl carrier protein: accB (D6B99_02025).
3-Hydroxypropionyl-CoA <=> Propenoyl-CoA. 3-Hydroxypropionyl-CoA <=> Propenoyl-CoA + H2O (R03045, EC 4.2.1.17). Catalysed by 3-hydroxyacyl-CoA dehydrogenase / enoyl-CoA hydratase / 3-hydroxybutyryl-CoA epimerase: D6B99_01730.
Crotonoyl-CoA <=> (S)-3-Hydroxybutanoyl-CoA. (S)-3-Hydroxybutanoyl-CoA <=> Crotonoyl-CoA + H2O (R03026, EC 4.2.1.17). Catalysed by 3-hydroxyacyl-CoA dehydrogenase / enoyl-CoA hydratase / 3-hydroxybutyryl-CoA epimerase: D6B99_01730.
(S)-3-Hydroxybutanoyl-CoA <=> Acetoacetyl-CoA. (S)-3-Hydroxybutanoyl-CoA + NAD+ <=> Acetoacetyl-CoA + NADH + H+ (R01975, EC 1.1.1.35). Catalysed by 3-hydroxyacyl-CoA dehydrogenase / enoyl-CoA hydratase / 3-hydroxybutyryl-CoA epimerase: D6B99_01730.
Acetoacetyl-CoA <=> Acetyl-CoA. 2 Acetyl-CoA <=> CoA + Acetoacetyl-CoA (R00238, EC 2.3.1.9). Catalysed by acetyl-CoA C-acetyltransferase: D6B99_02965.
Oxaloacetate + Acetyl-CoA <=> Citrate. Citrate + CoA <=> Acetyl-CoA + H2O + Oxaloacetate (R00351, EC 2.3.3.1, 2.3.3.5). Catalysed by citrate synthase: D6B99_16815; 2-methylcitrate synthase: D6B99_01720.
Isocitrate <=> Oxalosuccinate. Isocitrate + NADP+ <=> Oxalosuccinate + NADPH + H+ (R01899, EC 1.1.1.42). Catalysed by isocitrate dehydrogenase: D6B99_10145, D6B99_13095.
Oxalosuccinate <=> 2-Oxoglutarate. Oxalosuccinate <=> 2-Oxoglutarate + CO2 (R00268, EC 1.1.1.42). Catalysed by isocitrate dehydrogenase: D6B99_10145, D6B99_13095.
2-Oxoglutarate <=> L-Glutamate. L-Glutamate + NADP+ + H2O <=> 2-Oxoglutarate + Ammonia + NADPH + H+ (R00248, EC 1.4.1.13, 1.4.1.3). Catalysed by glutamate dehydrogenase (NAD(P)+): D6B99_10345; glutamate synthase (NADPH) large chain: D6B99_10140; glutamate synthase (NADPH) small chain: D6B99_10135.
5-Oxopentanoate <=> Glutarate. 5-Oxopentanoate + NAD+ + H2O <=> Glutarate + NADH + H+ (R02401, EC 1.2.1.20). Catalysed by succinate-semialdehyde dehydrogenase / glutarate-semialdehyde dehydrogenase: D6B99_03830.
(S)-2-Hydroxyglutarate <=> 2-Oxoglutarate. (S)-2-Hydroxyglutarate + Quinone <=> 2-Oxoglutarate + Hydroquinone (R12217, EC 1.1.5.13). Catalysed by (S)-2-hydroxyglutarate dehydrogenase: D6B99_04500.
L-2-Aminoadipate 6-semialdehyde <=> L-2-Aminoadipate (R13037). Catalysed by L-aminoadipate-semialdehyde dehydrogenase: D6B99_06140.
Glycine <=> L-Serine. 5,10-Methylenetetrahydrofolate + Glycine + H2O <=> Tetrahydrofolate + L-Serine (R00945, EC 2.1.2.1). Catalysed by glycine hydroxymethyltransferase: D6B99_14565.
Hydroxypyruvate <=> D-Glycerate. D-Glycerate + NAD+ <=> Hydroxypyruvate + NADH + H+ (R01388, EC 1.1.1.26). Catalysed by glyoxylate reductase: D6B99_02665.
2-Phospho-D-glycerate <=> Phosphoenolpyruvate. 2-Phospho-D-glycerate <=> Phosphoenolpyruvate + H2O (R00658, EC 4.2.1.11). Catalysed by enolase 1/2/3: D6B99_09550.
5-Carboxy-2-pentenoyl-CoA <=> (3S)-3-Hydroxyadipyl-CoA. 5-Carboxy-2-pentenoyl-CoA + H2O <=> (3S)-3-Hydroxyadipyl-CoA (R06942, EC 4.2.1.17). Catalysed by 3-hydroxyacyl-CoA dehydrogenase / enoyl-CoA hydratase / 3-hydroxybutyryl-CoA epimerase: D6B99_01730.
(3S)-3-Hydroxyadipyl-CoA <=> 3-Oxoadipyl-CoA. (3S)-3-Hydroxyadipyl-CoA + NAD+ <=> 3-Oxoadipyl-CoA + NADH + H+ (R06941, EC 1.1.1.35). Catalysed by 3-hydroxyacyl-CoA dehydrogenase / enoyl-CoA hydratase / 3-hydroxybutyryl-CoA epimerase: D6B99_01730.
Coenzyme M 7-mercaptoheptanoylthreonine-phosphate heterodisulfide <=> Coenzyme B + Coenzyme M. Coenzyme M 7-mercaptoheptanoylthreonine-phosphate heterodisulfide + Dihydromethanophenazine <=> Coenzyme B + Coenzyme M + Methanophenazine (R04540, EC 1.8.98.1). Catalysed by heterodisulfide reductase subunit D: D6B99_09835.
Acetate <=> Acetyl-CoA. ATP + Acetate + CoA <=> AMP + Diphosphate + Acetyl-CoA (R00235, EC 6.2.1.1). Catalysed by acetyl-CoA synthetase: acs (D6B99_16000).
10-Formyltetrahydrofolate <=> 5,10-Methenyltetrahydrofolate. 5,10-Methenyltetrahydrofolate + H2O <=> 10-Formyltetrahydrofolate + H+ (R01655, EC 3.5.4.9). Catalysed by methylenetetrahydrofolate dehydrogenase (NADP+) / methenyltetrahydrofolate cyclohydrolase: D6B99_14730.
5,10-Methenyltetrahydrofolate <=> 5,10-Methylenetetrahydrofolate. 5,10-Methylenetetrahydrofolate + NADP+ <=> 5,10-Methenyltetrahydrofolate + NADPH (R01220, EC 1.5.1.5). Catalysed by methylenetetrahydrofolate dehydrogenase (NADP+) / methenyltetrahydrofolate cyclohydrolase: D6B99_14730.
5,10-Methylenetetrahydrofolate <=> 5-Methyltetrahydrofolate. 5-Methyltetrahydrofolate + NAD+ <=> 5,10-Methylenetetrahydrofolate + NADH + H+ (R07168, EC 1.5.1.54). Catalysed by methylenetetrahydrofolate reductase (NADH): D6B99_16880.
Phosphoenolpyruvate <=> (2R)-O-Phospho-3-sulfolactate. (2R)-O-Phospho-3-sulfolactate <=> Sulfite + Phosphoenolpyruvate (R07476, EC 4.4.1.19). Catalysed by phosphosulfolactate synthase: D6B99_09500.
(2R)-O-Phospho-3-sulfolactate <=> (2R)-3-Sulfolactate. (2R)-O-Phospho-3-sulfolactate + H2O <=> (2R)-3-Sulfolactate + Orthophosphate (R05789, EC 3.1.3.71). Catalysed by 2-phosphosulfolactate phosphatase: D6B99_08355.
L-Aspartate <=> 4-Phospho-L-aspartate. ATP + L-Aspartate <=> ADP + 4-Phospho-L-aspartate (R00480, EC 2.7.2.4). Catalysed by aspartate kinase: D6B99_04085, D6B99_04355; bifunctional aspartokinase / homoserine dehydrogenase 1: D6B99_14865.
4-Phospho-L-aspartate <=> L-Aspartate 4-semialdehyde. L-Aspartate 4-semialdehyde + Orthophosphate + NADP+ <=> 4-Phospho-L-aspartate + NADPH + H+ (R02291, EC 1.2.1.11). Catalysed by aspartate-semialdehyde dehydrogenase: D6B99_12720.
L-Ribulose 5-phosphate <=> D-Xylulose 5-phosphate (R05850, EC 5.1.3.4). Catalysed by L-ribulose-5-phosphate 4-epimerase: D6B99_08415.
D-Fructose 6-phosphate <=> D-Fructose 1,6-bisphosphate. ATP + D-Fructose 6-phosphate <=> ADP + D-Fructose 1,6-bisphosphate (R00756, EC 2.7.1.11). Catalysed by 6-phosphofructokinase 1: pfkA (D6B99_03670).
Oxaloacetate <=> Phosphoenolpyruvate. ATP + Oxaloacetate <=> ADP + Phosphoenolpyruvate + CO2 (R00341, EC 4.1.1.49). Catalysed by phosphoenolpyruvate carboxykinase (ATP): pckA (D6B99_04140).
(S)-Malate <=> Pyruvate + CO2. (S)-Malate + NADP+ <=> Pyruvate + CO2 + NADPH + H+ (R00216, EC 1.1.1.40). Catalysed by malate dehydrogenase (oxaloacetate-decarboxylating)(NADP+): D6B99_02630.
Glycolate <=> Glyoxylate. Glycolate + NAD+ <=> Glyoxylate + NADH + H+ (R00717, EC 1.1.1.26). Catalysed by glyoxylate reductase: D6B99_02665.
Fumarate + Acetoacetate <=> 4-Fumarylacetoacetate. Acetoacetate + Fumarate <=> 4-Fumarylacetoacetate + H2O (R01364, EC 3.7.1.2). Catalysed by fumarylacetoacetate (FAA) hydrolase: D6B99_03330.
Pyruvate <=> Phosphoenolpyruvate. ATP + Pyruvate <=> ADP + Phosphoenolpyruvate (R00200, EC 2.7.1.40). Catalysed by pyruvate kinase: pyk (D6B99_03675).
Pyruvate <=> Acetyl-CoA. Pyruvate + CoA + NAD+ <=> Acetyl-CoA + CO2 + NADH + H+ (R00209, EC 1.2.1.104). Catalysed by pyruvate dehydrogenase E1 component subunit alpha: pdhA (D6B99_04585); pyruvate dehydrogenase E1 component subunit beta: D6B99_10085; dihydrolipoyl dehydrogenase: lpdA (D6B99_05095); pyruvate dehydrogenase E2 component (dihydrolipoyllysine-residue acetyltransferase): D6B99_13685.
Succinate semialdehyde <=> Succinate. Succinate semialdehyde + NAD+ + H2O <=> Succinate + NADH + H+ (R00713, EC 1.2.1.16). Catalysed by succinate-semialdehyde dehydrogenase / glutarate-semialdehyde dehydrogenase: D6B99_03830.
Succinate semialdehyde <=> Succinate. Succinate semialdehyde + NADP+ + H2O <=> Succinate + NADPH + H+ (R00714, EC 1.2.1.16, 1.2.1.79). Catalysed by succinate-semialdehyde dehydrogenase / glutarate-semialdehyde dehydrogenase: D6B99_03830.
L-Glutamate <=> L-Glutamine. 2 L-Glutamate + NADP+ <=> L-Glutamine + 2-Oxoglutarate + NADPH + H+ (R00114, EC 1.4.1.13). Catalysed by glutamate synthase (NADPH) large chain: D6B99_10140; glutamate synthase (NADPH) small chain: D6B99_10135.
L-Glutamate <=> 2-Oxoglutarate. L-Glutamate + NAD+ + H2O <=> 2-Oxoglutarate + Ammonia + NADH + H+ (R00243, EC 1.4.1.3). Catalysed by glutamate dehydrogenase (NAD(P)+): D6B99_10345.
2-Oxoglutarate <=> Succinyl-CoA. 2-Oxoglutarate + CoA + NAD+ <=> Succinyl-CoA + CO2 + NADH + H+ (R08549, EC 1.2.1.105). Catalysed by 2-oxoglutarate dehydrogenase E1 component: D6B99_02750; dihydrolipoyl dehydrogenase: lpdA; 2-oxoglutarate dehydrogenase E2 component (dihydrolipoamide succinyltransferase): odhB (D6B99_02755), D6B99_08070.
L-Glutamate <=> L-Glutamyl-tRNA(Glu). tRNA(Glu) + L-Glutamate + ATP <=> L-Glutamyl-tRNA(Glu) + Diphosphate + AMP (R05578, EC 6.1.1.17). Catalysed by glutamyl-tRNA synthetase: D6B99_00965.
L-Glutamyl-tRNA(Glu) <=> (S)-4-Amino-5-oxopentanoate. L-Glutamyl-tRNA(Glu) + NADPH + H+ <=> (S)-4-Amino-5-oxopentanoate + tRNA(Glu) + NADP+ (R04109, EC 1.2.1.70). Catalysed by glutamyl-tRNA reductase: hemA (D6B99_17135).
(S)-4-Amino-5-oxopentanoate <=> 5-Aminolevulinate. 5-Aminolevulinate <=> (S)-4-Amino-5-oxopentanoate (R02272, EC 5.4.3.8). Catalysed by glutamate-1-semialdehyde 2,1-aminomutase: hemL (D6B99_17035).
5-Aminolevulinate <=> Porphobilinogen. 2 5-Aminolevulinate <=> Porphobilinogen + 2 H2O (R00036, EC 4.2.1.24). Catalysed by porphobilinogen synthase: hemB (D6B99_17100).
Porphobilinogen <=> Hydroxymethylbilane. 4 Porphobilinogen + H2O <=> Hydroxymethylbilane + 4 Ammonia (R00084, EC 2.5.1.61). Catalysed by hydroxymethylbilane synthase: D6B99_17130.
Hydroxymethylbilane <=> Uroporphyrinogen III. Hydroxymethylbilane <=> Uroporphyrinogen III + H2O (R03165, EC 4.2.1.75). Catalysed by uroporphyrinogen-III synthase: D6B99_01245, D6B99_17125.
Uroporphyrinogen III <=> Precorrin 2. 2 S-Adenosyl-L-methionine + Uroporphyrinogen III <=> 2 S-Adenosyl-L-homocysteine + Precorrin 2 (R03194, EC 2.1.1.107). Catalysed by uroporphyrin-III C-methyltransferase: cobA (D6B99_08700).
3-Phospho-D-glycerate <=> 3-Phosphonooxypyruvate. 3-Phospho-D-glycerate + NAD+ <=> 3-Phosphonooxypyruvate + NADH + H+ (R01513, EC 1.1.1.95). Catalysed by D-3-phosphoglycerate dehydrogenase / 2-oxoglutarate reductase: D6B99_04145, D6B99_16650.
Glycerone phosphate <=> Methylglyoxal. Glycerone phosphate <=> Methylglyoxal + Orthophosphate (R01016, EC 4.2.3.3). Catalysed by methylglyoxal synthase: D6B99_02940.
D-Ribose 5-phosphate <=> 5-Phospho-alpha-D-ribose 1-diphosphate. ATP + D-Ribose 5-phosphate <=> AMP + 5-Phospho-alpha-D-ribose 1-diphosphate (R01049, EC 2.7.6.1). Catalysed by ribose-phosphate pyrophosphokinase: D6B99_04640.
L-Serine <=> O-Acetyl-L-serine. L-Serine + Acetyl-CoA <=> O-Acetyl-L-serine + CoA (R00586, EC 2.3.1.30). Catalysed by serine O-acetyltransferase: D6B99_14575.
Hydrogen sulfide + O-Acetyl-L-serine <=> Acetate + L-Cysteine. O-Acetyl-L-serine + Hydrogen sulfide <=> L-Cysteine + Acetate (R00897, EC 2.5.1.47). Catalysed by cysteine synthase: D6B99_07490.
L-Serine <=> 5,10-Methylenetetrahydromethanopterin. L-Serine + 5,6,7,8-Tetrahydromethanopterin <=> 5,10-Methylenetetrahydromethanopterin + Glycine + H2O (R09099, EC 2.1.2.1). Catalysed by glycine hydroxymethyltransferase: D6B99_14565.
2-Phospho-D-glycerate <=> 3-Phospho-D-glycerate (R01518, EC 5.4.2.12). Catalysed by 2,3-bisphosphoglycerate-independent phosphoglycerate mutase: D6B99_13590.
alpha-D-Glucose 6-phosphate <=> beta-D-Fructose 6-phosphate (R02740, EC 5.3.1.9). Catalysed by glucose-6-phosphate isomerase: D6B99_09720.
Homogentisate <=> 4-Maleylacetoacetate. Homogentisate + Oxygen <=> 4-Maleylacetoacetate (R02519, EC 1.13.11.5). Catalysed by homogentisate 1,2-dioxygenase: D6B99_03325.
4-Hydroxybenzoate <=> Phenol. 4-Hydroxybenzoate <=> Phenol + CO2 (R01238, EC 4.1.1.61). Catalysed by flavin prenyltransferase: D6B99_14805.
D-Gluconic acid <=> 6-Phospho-D-gluconate. ATP + D-Gluconic acid <=> ADP + 6-Phospho-D-gluconate (R01737, EC 2.7.1.12). Catalysed by gluconokinase: D6B99_01470.
2-Dehydro-3-deoxy-D-gluconate <=> (4S)-4,6-Dihydroxy-2,5-dioxohexanoate. 2-Dehydro-3-deoxy-D-gluconate + NAD+ <=> (4S)-4,6-Dihydroxy-2,5-dioxohexanoate + NADH + H+ (R01542, EC 1.1.1.127). Catalysed by 2-dehydro-3-deoxy-D-gluconate 5-dehydrogenase: kduD (D6B99_05050).
L-Aspartate 4-semialdehyde <=> (2S,4S)-4-Hydroxy-2,3,4,5-tetrahydrodipicolinate. L-Aspartate 4-semialdehyde + Pyruvate <=> (2S,4S)-4-Hydroxy-2,3,4,5-tetrahydrodipicolinate + H2O (R10147, EC 4.3.3.7). Catalysed by 4-hydroxy-tetrahydrodipicolinate synthase: D6B99_05100.
3-Hydroxypimeloyl-CoA <=> 3-Oxopimeloyl-CoA. 3-Hydroxypimeloyl-CoA + NAD+ <=> 3-Oxopimeloyl-CoA + NADH + H+ (R05305, EC 1.1.1.35). Catalysed by 3-hydroxyacyl-CoA dehydrogenase / enoyl-CoA hydratase / 3-hydroxybutyryl-CoA epimerase: D6B99_01730.
Ammonia <=> L-Glutamine. ATP + L-Glutamate + Ammonia <=> ADP + Orthophosphate + L-Glutamine (R00253, EC 6.3.1.2). Catalysed by glutamine synthetase: D6B99_16660.
3'-Phosphoadenylyl sulfate <=> Adenylyl sulfate. 3'-Phosphoadenylyl sulfate + H2O <=> Adenylyl sulfate + Orthophosphate (R00508, EC 3.1.3.7). Catalysed by bifunctional oligoribonuclease and PAP phosphatase NrnA: D6B99_14050.
O-Succinyl-L-homoserine + Hydrogen sulfide <=> L-Homocysteine + Succinate (R01288, EC 2.5.1.-). Catalysed by O-succinylhomoserine sulfhydrylase: D6B99_02575.
UDP-glucose <=> UDP-glucuronate. UDP-glucose + H2O + 2 NAD+ <=> UDP-glucuronate + 2 NADH + 2 H+ (R00286, EC 1.1.1.22). Catalysed by UDPglucose 6-dehydrogenase: D6B99_14000.
Ethanol <=> Acetaldehyde. Ethanol + NADP+ <=> Acetaldehyde + NADPH + H+ (R00746, EC 1.1.1.2). Catalysed by alcohol dehydrogenase (NADP+): D6B99_09625, D6B99_12880.
D-Fructose 1-phosphate <=> Glycerone phosphate. D-Fructose 1-phosphate <=> Glycerone phosphate + D-Glyceraldehyde (R02568, EC 4.1.2.13). Catalysed by fructose-bisphosphate aldolase, class II: fbaA; fructose-bisphosphate aldolase, class I: D6B99_04825.
D-Glucose 1-phosphate <=> alpha-D-Glucose. D-Glucose 1-phosphate + H2O <=> alpha-D-Glucose + Orthophosphate (R00947, EC 3.1.3.10). Catalysed by glucose-1-phosphatase: D6B99_00345.
alpha-D-Glucose <=> beta-D-Glucose (R01602, EC 5.1.3.3). Catalysed by aldose 1-epimerase: D6B99_05420, D6B99_08395, D6B99_09280, D6B99_17250.
beta-D-Glucose <=> D-Glucono-1,5-lactone. beta-D-Glucose + NAD+ <=> D-Glucono-1,5-lactone + NADH + H+ (R01520, EC 1.1.1.47). Catalysed by glucose 1-dehydrogenase: D6B99_05620.
beta-D-Glucose <=> D-Glucono-1,5-lactone. beta-D-Glucose + NADP+ <=> D-Glucono-1,5-lactone + NADPH + H+ (R01521, EC 1.1.1.47). Catalysed by glucose 1-dehydrogenase: D6B99_05620.
beta-D-Glucose <=> beta-D-Glucose 6-phosphate. ATP + beta-D-Glucose <=> ADP + beta-D-Glucose 6-phosphate (R01600, EC 2.7.1.2). Catalysed by glucokinase: D6B99_01620.
alpha-D-Glucose <=> alpha-D-Glucose 6-phosphate. ATP + alpha-D-Glucose <=> ADP + alpha-D-Glucose 6-phosphate (R01786, EC 2.7.1.2). Catalysed by glucokinase: D6B99_01620.
D-Glucuronate <=> D-Fructuronate (R01482, EC 5.3.1.12). Catalysed by glucuronate isomerase: D6B99_03085.
Pyridoxine <=> Pyridoxal. Pyridoxine + NADP+ <=> Pyridoxal + NADPH + H+ (R01708, EC 1.1.1.65). Catalysed by pyridoxine 4-dehydrogenase: D6B99_11480.
Pyridoxamine <=> Pyridoxal. Pyridoxamine + H2O + Oxygen <=> Pyridoxal + Ammonia + Hydrogen peroxide (R01710, EC 1.4.3.5). Catalysed by pyridoxamine 5'-phosphate oxidase: pdxH (D6B99_03140).
Pyridoxine <=> Pyridoxal. Pyridoxine + Oxygen <=> Pyridoxal + Hydrogen peroxide (R01711, EC 1.4.3.5). Catalysed by pyridoxamine 5'-phosphate oxidase: pdxH.
L-Homoserine <=> O-Phospho-L-homoserine. ATP + L-Homoserine <=> ADP + O-Phospho-L-homoserine (R01771, EC 2.7.1.39). Catalysed by homoserine kinase: D6B99_14870.
O-Phospho-L-homoserine <=> L-Threonine. O-Phospho-L-homoserine + H2O <=> L-Threonine + Orthophosphate (R01466, EC 4.2.3.1). Catalysed by threonine synthase: D6B99_14875.
L-Homoserine <=> L-Aspartate 4-semialdehyde. L-Homoserine + NAD+ <=> L-Aspartate 4-semialdehyde + NADH + H+ (R01773, EC 1.1.1.3). Catalysed by homoserine dehydrogenase: D6B99_14975; bifunctional aspartokinase / homoserine dehydrogenase 1: D6B99_14865.
L-Homoserine <=> L-Aspartate 4-semialdehyde. L-Homoserine + NADP+ <=> L-Aspartate 4-semialdehyde + NADPH + H+ (R01775, EC 1.1.1.3). Catalysed by homoserine dehydrogenase: D6B99_14975; bifunctional aspartokinase / homoserine dehydrogenase 1: D6B99_14865.
L-Homoserine <=> O-Succinyl-L-homoserine. Succinyl-CoA + L-Homoserine <=> CoA + O-Succinyl-L-homoserine (R01777, EC 2.3.1.46). Catalysed by homoserine O-acetyltransferase/O-succinyltransferase: metX (D6B99_14970).
Pectin <=> Pectate. Pectin + n H2O <=> n Methanol + Pectate (R02362, EC 3.1.1.11). Catalysed by pectinesterase: D6B99_06540, D6B99_06585, D6B99_09935, D6B99_09945.
4-(4-Deoxy-alpha-D-gluc-4-enuronosyl)-D-galacturonate <=> 5-Dehydro-4-deoxy-D-glucuronate. 4-(4-Deoxy-alpha-D-gluc-4-enuronosyl)-D-galacturonate <=> 2 5-Dehydro-4-deoxy-D-glucuronate (R04382, EC 4.2.2.6). Catalysed by oligogalacturonide lyase: D6B99_08445.
L-Rhamnose <=> L-Rhamnulose (R02437, EC 5.3.1.14). Catalysed by L-rhamnose isomerase / sugar isomerase: D6B99_08475.
LL-2,6-Diaminoheptanedioate <=> meso-2,6-Diaminoheptanedioate (R02735, EC 5.1.1.7). Catalysed by diaminopimelate epimerase: D6B99_04415.
meso-2,6-Diaminoheptanedioate <=> L-Lysine. meso-2,6-Diaminoheptanedioate <=> L-Lysine + CO2 (R00451, EC 4.1.1.20). Catalysed by diaminopimelate decarboxylase: lysA (D6B99_05585).
3-Hydroxy-3-(4-methylpent-3-en-1-yl)glutaryl-CoA <=> 7-Methyl-3-oxo-6-octenoyl-CoA. 3-Hydroxy-3-(4-methylpent-3-en-1-yl)glutaryl-CoA <=> 7-Methyl-3-oxo-6-octenoyl-CoA + Acetate (R08090, EC 4.1.3.4). Catalysed by hydroxymethylglutaryl-CoA lyase: D6B99_06290.
(2E)-5-Methylhexa-2,4-dienoyl-CoA <=> 3-Hydroxy-5-methylhex-4-enoyl-CoA. (2E)-5-Methylhexa-2,4-dienoyl-CoA + H2O <=> 3-Hydroxy-5-methylhex-4-enoyl-CoA (R08093, EC 4.2.1.17). Catalysed by 3-hydroxyacyl-CoA dehydrogenase / enoyl-CoA hydratase / 3-hydroxybutyryl-CoA epimerase: D6B99_01730.
3-Hydroxy-5-methylhex-4-enoyl-CoA <=> 5-Methyl-3-oxo-4-hexenoyl-CoA. 3-Hydroxy-5-methylhex-4-enoyl-CoA + NAD+ <=> 5-Methyl-3-oxo-4-hexenoyl-CoA + NADH + H+ (R08094, EC 1.1.1.35). Catalysed by 3-hydroxyacyl-CoA dehydrogenase / enoyl-CoA hydratase / 3-hydroxybutyryl-CoA epimerase: D6B99_01730.
O-Phospho-L-serine <=> 3-Phosphonooxypyruvate. O-Phospho-L-serine + 2-Oxoglutarate <=> 3-Phosphonooxypyruvate + L-Glutamate (R04173, EC 2.6.1.52). Catalysed by phosphoserine aminotransferase: serC (D6B99_15105).
2,3,4,5-Tetrahydrodipicolinate <=> (2S,4S)-4-Hydroxy-2,3,4,5-tetrahydrodipicolinate. 2,3,4,5-Tetrahydrodipicolinate + NAD+ + H2O <=> (2S,4S)-4-Hydroxy-2,3,4,5-tetrahydrodipicolinate + NADH + H+ (R04198, EC 1.17.1.8). Catalysed by 4-hydroxy-tetrahydrodipicolinate reductase: dapB (D6B99_11545).
2,3,4,5-Tetrahydrodipicolinate <=> (2S,4S)-4-Hydroxy-2,3,4,5-tetrahydrodipicolinate. 2,3,4,5-Tetrahydrodipicolinate + NADP+ + H2O <=> (2S,4S)-4-Hydroxy-2,3,4,5-tetrahydrodipicolinate + NADPH + H+ (R04199, EC 1.17.1.8). Catalysed by 4-hydroxy-tetrahydrodipicolinate reductase: dapB.
2,3,4,5-Tetrahydrodipicolinate <=> N-Succinyl-2-L-amino-6-oxoheptanedioate. Succinyl-CoA + 2,3,4,5-Tetrahydrodipicolinate + H2O <=> CoA + N-Succinyl-2-L-amino-6-oxoheptanedioate (R04365, EC 2.3.1.117). Catalysed by 2,3,4,5-tetrahydropyridine-2,6-dicarboxylate N-succinyltransferase: D6B99_04185.
N-Succinyl-LL-2,6-diaminoheptanedioate <=> N-Succinyl-2-L-amino-6-oxoheptanedioate. N-Succinyl-LL-2,6-diaminoheptanedioate + 2-Oxoglutarate <=> N-Succinyl-2-L-amino-6-oxoheptanedioate + L-Glutamate (R04475, EC 2.6.1.17). Catalysed by acetylornithine/N-succinyldiaminopimelate aminotransferase: D6B99_01495.
D-Mannonate <=> 2-Dehydro-3-deoxy-D-gluconate. D-Mannonate <=> 2-Dehydro-3-deoxy-D-gluconate + H2O (R05606, EC 4.2.1.8). Catalysed by mannonate dehydratase: uxuA (D6B99_03120).
Trinitrotoluene <=> 4-Hydroxylamino-2,6-dinitrotoluene. Trinitrotoluene + 2 NADPH + 2 H+ <=> 4-Hydroxylamino-2,6-dinitrotoluene + 2 NADP+ + H2O (R08014, EC 1.-.-.-). Catalysed by N-ethylmaleimide reductase: D6B99_06845, D6B99_12390.
Trinitrotoluene <=> 4-Hydroxylamino-2,6-dinitrotoluene. Trinitrotoluene + 2 NADH + 2 H+ <=> 4-Hydroxylamino-2,6-dinitrotoluene + 2 NAD+ + H2O (R08017, EC 1.-.-.-). Catalysed by N-ethylmaleimide reductase: D6B99_06845, D6B99_12390.
Trinitrotoluene <=> 2-Hydroxylamino-4,6-dinitrotoluene. Trinitrotoluene + 2 NADH + 2 H+ <=> 2-Hydroxylamino-4,6-dinitrotoluene + 2 NAD+ + H2O (R08042, EC 1.-.-.-). Catalysed by N-ethylmaleimide reductase: D6B99_06845, D6B99_12390.
L-Fucono-1,5-lactone <=> L-Fuconate. L-Fucono-1,5-lactone + H2O <=> L-Fuconate (R10689, EC 3.1.1.120). Catalysed by L-fucono-1,5-lactonase: D6B99_13020.
beta-L-Fucopyranose <=> L-Fucono-1,5-lactone. beta-L-Fucopyranose + NADP+ <=> L-Fucono-1,5-lactone + NADPH + H+ (R13105, EC 1.1.1.435). Catalysed by L-fucose dehydrogenase: D6B99_13015.

[Other genes on the map]
D6B99_05055: 5-dehydro-4-deoxy-D-glucuronate isomerase [K01815; EC 5.3.1.17]
D6B99_11005: (2Fe-2S)-binding protein [K04755]
D6B99_15430: cupin domain-containing protein [K26933; EC 4.2.99.25]

[Modules complete in this genome]
Pentose phosphate pathway (Pentose phosphate cycle) (M00004)
Pentose phosphate pathway, oxidative phase, glucose-6P => ribulose-5P (M00006)
Pentose phosphate pathway, non-oxidative phase, fructose-6P => ribose-5P (M00007)
Galacturonate degradation, bacteria, galacturonate => pyruvate + glyceraldehyde-3P (M00631)
Methylcitrate cycle (M00982)
